Path2Models BMID000000142282: genome-scale metabolic model of Streptococcus thermophilus (strain ND03)
Generated automatically from KEGG and MetaCyc with the SuBliMinaL Toolbox for the Path2Models project (PMID 24180668). The file also holds 659 placeholder transport steps without genes, one for each metabolite, which are not listed.

The model has 645 reactions, 1261 metabolites and 362 genes. Metabolites by compartment: intracellular 615, extracellular 613, biomass 33.
The model assigns no subsystems; reactions are grouped by the KEGG pathway of their KEGG reaction, so a group may be only a fragment of its pathway. Arrows are two-way because the pipeline did not curate directions.

Subsystems (reactions, genes):
- Purine metabolism: 69, 55
- Pyrimidine metabolism: 62, 46
- Fatty acid biosynthesis: 42, 10
- Glycolysis / Gluconeogenesis: 39, 35
- Phenylalanine, tyrosine and tryptophan biosynthesis: 29, 19
- Cysteine and methionine metabolism: 28, 22
- Amino sugar and nucleotide sugar metabolism: 25, 25
- Pyruvate metabolism: 24, 25
- Valine, leucine and isoleucine biosynthesis: 24, 13
- Folate biosynthesis: 24, 12
- Aminoacyl-tRNA biosynthesis: 24, 25
- Alanine, aspartate and glutamate metabolism: 23, 17
- One carbon pool by folate: 23, 12
- Arginine and proline metabolism: 22, 15
- Citrate cycle (TCA cycle): 19, 12
- Glycine, serine and threonine metabolism: 19, 20
- Peptidoglycan biosynthesis: 17, 14
- Methane metabolism: 16, 20
- Pantothenate and CoA biosynthesis: 16, 16
- Carbon fixation in photosynthetic organisms: 15, 11
- Starch and sucrose metabolism: 15, 12
- Carbon fixation pathways in prokaryotes: 15, 21
- Reactions with no subsystem: 15, 24
- Pentose phosphate pathway: 14, 11
- Galactose metabolism: 14, 9
- Lysine biosynthesis: 14, 12
- Fructose and mannose metabolism: 13, 12
- Histidine metabolism: 12, 13
- Valine, leucine and isoleucine degradation: 11, 7
- Terpenoid backbone biosynthesis: 11, 8
- Glycerophospholipid metabolism: 11, 8
- Butanoate metabolism: 9, 15
- Selenocompound metabolism: 9, 8
- Nicotinate and nicotinamide metabolism: 9, 6
- Glyoxylate and dicarboxylate metabolism: 8, 6
- Vitamin B6 metabolism: 8, 3
- Biotin metabolism: 8, 4
- Streptomycin biosynthesis: 7, 8
- Taurine and hypotaurine metabolism: 6, 6
- D-Glutamine and D-glutamate metabolism: 6, 5
- Nitrogen metabolism: 6, 4
- Glycerolipid metabolism: 6, 6
- Biosynthesis of unsaturated fatty acids: 5, 4
- C5-Branched dibasic acid metabolism: 5, 7
- Phenylalanine metabolism: 5, 4
- Glutathione metabolism: 5, 4
- Propanoate metabolism: 5, 9
- Thiamine metabolism: 5, 5
- Inositol phosphate metabolism: 4, 2
- Sulfur metabolism: 4, 6
- Tyrosine metabolism: 4, 6
- Polyketide sugar unit biosynthesis: 4, 5
- Porphyrin and chlorophyll metabolism: 4, 3
- Pentose and glucuronate interconversions: 3, 3
- Cyanoamino acid metabolism: 3, 3
- Glucosinolate biosynthesis: 3, 2
- Ubiquinone and other terpenoid-quinone biosynthesis: 3, 2
- D-Alanine metabolism: 3, 4
- Riboflavin metabolism: 3, 1
- Novobiocin biosynthesis: 2, 2
- Isoquinoline alkaloid biosynthesis: 2, 1
- Benzoate degradation: 2, 4
- Dioxin degradation: 2, 4
- Xylene degradation: 2, 4
- Tropane, piperidine and pyridine alkaloid biosynthesis: 2, 1
- Phosphonate and phosphinate metabolism: 2, 2
- Chloroalkane and chloroalkene degradation: 2, 5
- Naphthalene degradation: 2, 5
- Lipoic acid metabolism: 2, 1
- Retinol metabolism: 2, 2
- Ascorbate and aldarate metabolism: 1, 1
- Atrazine degradation: 1, 3
- Synthesis and degradation of ketone bodies: 1, 1
- Benzoxazinoid biosynthesis: 1, 1
- Butirosin and neomycin biosynthesis: 1, 1
- Biosynthesis of vancomycin group antibiotics: 1, 1
- Tetracycline biosynthesis: 1, 4
- Aflatoxin biosynthesis: 1, 4
- Zeatin biosynthesis: 1, 1
- beta-Alanine metabolism: 1, 1
- Biosynthesis of ansamycins: 1, 1
- Aminobenzoate degradation: 1, 1

Biomass reaction BIOMASS_REACTION: glycine + L-tyrosine zwitterion + L-aspartate(1-) + L-lysinium(1+) + L-threonine zwitterion + L-isoleucine zwitterion + L-leucine zwitterion + L-valine zwitterion + L-argininium(1+) + L-asparagine zwitterion + glutamate(1-) + L-glutamine zwitterion + L-proline + L-histidine zwitterion + L-alanine zwitterion + L-serine + L-cysteine zwitterion + L-methionine zwitterion + L-phenylalanine + L-tryptophan zwitterion + AMP + GMP(3-) + CMP + UMP(2-) + dAMP + dGMP(2-) + dCMP(2-) + dTMP + glycogen + ATP => ADP + phosphate + biomass